One subsystem of HS (PaulineGHG/aucomana), a genome-scale metabolic model of an organism or community that the file does not name: 4 reactions and 5 genes.

- sucrose + phosphate => β-D-fructofuranose + α-D-glucopyranose 1-phosphate in the cytosol. disaccharide glucosyltransferase, encoded by EcHS_A1424.
- β-D-fructofuranose + ATP => H+ + β-D-fructofuranose 6-phosphate + ADP in the cytosol. ATP:D-fructose 6-phosphotransferase, encoded by EcHS_A0462.
- D-glucopyranose 6-phosphate <=> β-D-fructofuranose 6-phosphate in the cytosol. glucose-6-phosphate isomerase, encoded by EcHS_A4264.
- α-D-glucopyranose 1-phosphate <=> D-glucopyranose 6-phosphate in the cytosol. phosphoglucomutase, alpha-D-glucose phosphate-specific, encoded by (EcHS_A0735) or (EcHS_A3368).

Subsystem: sucrose degradation IV (sucrose phosphorylase)